Hyphomicrobium-nitrativorans (paromita98/RECONSTRUCTION-OF-GENOME-SCALE-METABOLIC-MODEL): cob(II)yrinate a,c-diamide biosynthesis II (late cobalt incorporation)
Organism: Hyphomicrobium nitrativorans
19 reactions and 11 genes.

1. precorrin-6Y:NADP+ oxidoreductase, EC 1.3.1.54
   NADP + Precorrin 6B <-> H+ + NADPH + Precorrin 6A  (cytosol)

2. Precorrin 5 <=> Precorrin 6X, EC 2.1.1.152
   2 H+ + Acetate + S-Adenosyl-homocysteine + Precorrin 6A -> H2O + S-Adenosyl-L-methionine + Precorrin 5  (cytosol)
   Genes: NC_022997_1_1500680_1501432

3. S-Adenosyl-L-methionine:uroporphyrin-III C-methyltransferase, EC 2.1.1.107
   2 S-Adenosyl-L-methionine + UroporphyrinogenIII <-> H+ + 2 S-Adenosyl-homocysteine + Precorrin 2  (cytosol)
   Genes: NC_022997_1_1499902_1500603

4. S-Adenosyl-L-methionine:precorrin-4 C20-methyltransferase, EC 2.1.1.130
   S-Adenosyl-L-methionine + Precorrin 2 <-> H+ + S-Adenosyl-homocysteine + Precorrin 3A  (cytosol)

5. S-Adenosyl-L-methionine:1-precorrin-6Y C5,15-methyltransferase (C-12-decarboxylating), EC 2.1.1.132
   2 S-Adenosyl-L-methionine + Precorrin 6B <-> CO2 + 2 H+ + 2 S-Adenosyl-homocysteine + Precorrin 8  (cytosol)
   Genes: NC_022997_1_1505125_1503929

6. S-Adenosyl-L-methionine:precorrin-3B C17-methyltransferase, EC 2.1.1.131
   S-Adenosyl-L-methionine + Precorrin 3B <-> 2 H+ + S-Adenosyl-homocysteine + Precorrin 4  (cytosol)
   Genes: NC_022997_1_1506673_1505930

7. S-adenosyl-L-methionine:precorrin-4 C11 methyltransferase, EC 2.1.1.133
   S-Adenosyl-L-methionine + Precorrin 4 <-> H+ + S-Adenosyl-homocysteine + Precorrin 5  (cytosol)
   Genes: NC_022997_1_1503546_1502803

8. precorrin-3B C17-methyltransferase, EC 2.1.1.131
   S-Adenosyl-L-methionine + Cobalt-precorrin 3 <-> S-Adenosyl-homocysteine + Cobalt-precorrin 4  (cytosol)
   Genes: NC_022997_1_1506673_1505930

9. precorrin-6Y C5,15-methyltransferase (decarboxylating), EC 2.1.1.132
   2 S-Adenosyl-L-methionine + Cobalt-precorrin 6B <-> CO2 + H+ + 2 S-Adenosyl-homocysteine + Cobalt-precorrin 8  (cytosol)
   Genes: NC_022997_1_1505125_1503929

10. S-adenosyl-L-methionine:uroporphyrinogen-III C-methyltransferase, EC 2.1.1.107
   S-Adenosyl-L-methionine + UroporphyrinogenIII <-> H+ + S-Adenosyl-homocysteine + Precorrin 1  (cytosol)
   Genes: NC_022997_1_1499902_1500603

11. S-adenosyl-L-methionine:precorrin-1 C-methyltransferase, EC 2.1.1.107
   S-Adenosyl-L-methionine + Precorrin 1 <-> S-Adenosyl-homocysteine + Precorrin 2  (cytosol)
   Genes: NC_022997_1_1499902_1500603

12. precorrin-8X methylmutase, EC 5.4.99.61, 5.4.1.2
   Cobalt-precorrin 8 -> Cobyrinate  (cytosol)
   Genes: NC_022997_1_1508042_1507494

13. cobalt-precorrin-4 methyltransferase, EC 2.1.1.133
   S-Adenosyl-L-methionine + Cobalt-precorrin 4 -> H+ + S-Adenosyl-homocysteine + Cobalt-precorrin 5  (cytosol)
   Genes: NC_022997_1_1503546_1502803

14. Precorrin 8X 11,12-methylmutase, EC 5.4.99.61, 5.4.1.2
   3 H+ + Precorrin 8 <-> Hydrogenobyrinate  (cytosol)
   Genes: NC_022997_1_1508042_1507494

15. rxn06887, EC 6.3.5.9
   2 H2O + 2 ATP + 2 L-Glutamine + Hydrogenobyrinate -> 2 H+ + 2 ADP + 2 Phosphate + 2 L-Glutamate + Hydrogenobyrinate diamide  (cytosol)
   Genes: NC_022997_1_1502764_1501457

16. hydrogenobyrinic-acid-a,c-diamide:cobalt cobalt-ligase (ADP-forming), EC 6.6.1.2
   H2O + ATP + Co2+ + Hydrogenobyrinate diamide <-> 5 H+ + ADP + Phosphate + Cob(II)yrinate diamide  (cytosol)
   Genes: (NC_022997_1_1285798_1289355 or NC_022997_1_1512800_1509447) and NC_022997_1_133548_131701 and NC_022997_1_134884_133892

17. precorrin-3A,NADH:oxygen oxidoreductase (20-hydroxylating), EC 1.14.13.83
   2 H+ + O2 + NADH + Precorrin 3A -> H2O + NAD + Precorrin 3B  (cytosol)

18. rxn07588, EC 2.1.1.132
   S-Adenosyl-L-methionine + Cobalt-precorrin 6B -> CO2 + S-Adenosyl-homocysteine + Cobalt-precorrin 7  (cytosol)
   Genes: NC_022997_1_1505125_1503929

19. precorrin-6A reductase, EC 1.3.1.54
   H+ + NADPH + Cobalt-precorrin 6 <-> NADP + Cobalt-precorrin 6B  (cytosol)